One subsystem of AGORA2 Escherichia coli CUMT8, a genome-scale metabolic model of Escherichia coli CUMT8, version 2.01: 3 reactions and 1 gene.

- 3-Fluorocyclohexadiene-cis,cis-1,2-diol-1-carboxylate + NAD+ -> 3-Fluorocatechol + CO2 + NADH in the cytosol. 3-fluorocyclohexadiene-cis,cis-1,2-diol-1-carboxylate:NAD+oxidoreductase (decarboxylating), encoded by WP_000347633.1.
- 4-Fluorocyclohexadiene-cis,cis-1,2-diol-1-carboxylate + NAD+ <-> 4-Fluorocatechol + CO2 + NADH in the cytosol. 4-fluorocyclohexadiene-cis,cis-1,2-diol-1-carboxylate:NAD+oxidoreductase (decarboxylating), encoded by WP_000347633.1.
- 5-Fluorocyclohexadiene-cis,cis-1,2-diol-1-carboxylate + NAD+ <-> 4-Fluorocatechol + CO2 + NADH in the cytosol. 5-Fluorocyclohexadiene-cis,cis-1,2-diol-1-carboxylate:NAD+oxidoreductase (decarboxylating), encoded by WP_000347633.1.

Subsystem: Fluorobenzoate degradation